Glycerophospholipid metabolism in Carnobacterium maltaromaticum
Subsystem of Carnobacterium_maltaromaticum_S41_bc36_testmultiplegenomes (TheMEMOLab/SalmonMicrobialGenomeAtlas_SMGA), a genome-scale metabolic model of Carnobacterium maltaromaticum. It holds 104 reactions and 26 genes.

reaction | equation | compartment | EC | gene rule | PMID
DAGK120: diacylglycerol kinase (n-C12:0) | 1,2-Diacyl-sn-glycerol (didodecanoyl, n-C12:0) + ATP → ADP + H+ + 1,2-didodecanoyl-sn-glycerol 3-phosphate | cytosol | - | Carnobacterium_maltaromaticum_S41_bc36__testmultiplegenomes.RAST.CDS.2023 | -
DASYN120: CDP-diacylglycerol synthetase (n-C12:0) | CTP + H+ + 1,2-didodecanoyl-sn-glycerol 3-phosphate → CDP-1,2-didodecanoylglycerol + Diphosphate | cytosol | 2.7.7.41 | Carnobacterium_maltaromaticum_S41_bc36__testmultiplegenomes.RAST.CDS.2197 | -
PGSA120: Phosphatidylglycerol synthase (n-C12:0) | CDP-1,2-didodecanoylglycerol + Glycerol 3-phosphate → CMP + H+ + Phosphatidylglycerophosphate (didodecanoyl, n-C12:0) | cytosol | 2.7.8.5 | Carnobacterium_maltaromaticum_S41_bc36__testmultiplegenomes.RAST.CDS.2410 | -
DAGK140: diacylglycerol kinase (n-C14:0) | 1,2-Diacyl-sn-glycerol (ditetradecanoyl, n-C14:0) + ATP → ADP + H+ + 1,2-ditetradecanoyl-sn-glycerol 3-phosphate | cytosol | - | Carnobacterium_maltaromaticum_S41_bc36__testmultiplegenomes.RAST.CDS.2023 | -
DASYN140: CDP-diacylglycerol synthetase (n-C14:0) | CTP + H+ + 1,2-ditetradecanoyl-sn-glycerol 3-phosphate → CDP-1,2-ditetradecanoylglycerol + Diphosphate | cytosol | 2.7.7.41 | Carnobacterium_maltaromaticum_S41_bc36__testmultiplegenomes.RAST.CDS.2197 | -
PGSA140: Phosphatidylglycerol synthase (n-C14:0) | CDP-1,2-ditetradecanoylglycerol + Glycerol 3-phosphate → CMP + H+ + Phosphatidylglycerophosphate (ditetradecanoyl, n-C14:0) | cytosol | - | Carnobacterium_maltaromaticum_S41_bc36__testmultiplegenomes.RAST.CDS.2410 | -
DAGK141: diacylglycerol kinase (n-C14:1) | 1,2-Diacyl-sn-glycerol (ditetradec-7-enoyl, n-C14:1) + ATP → ADP + H+ + 1,2-ditetradec-7-enoyl-sn-glycerol 3-phosphate | cytosol | - | Carnobacterium_maltaromaticum_S41_bc36__testmultiplegenomes.RAST.CDS.2023 | -
DASYN141: CDP-diacylglycerol synthetase (n-C14:1) | CTP + H+ + 1,2-ditetradec-7-enoyl-sn-glycerol 3-phosphate → CDP-1,2-ditetradec-7-enoylglycerol + Diphosphate | cytosol | 2.7.7.41 | Carnobacterium_maltaromaticum_S41_bc36__testmultiplegenomes.RAST.CDS.2197 | -
PGSA141: Phosphatidylglycerol synthase (n-C14:1) | CDP-1,2-ditetradec-7-enoylglycerol + Glycerol 3-phosphate → CMP + H+ + Phosphatidylglycerophosphate (ditetradec-7-enoyl, n-C14:1) | cytosol | - | Carnobacterium_maltaromaticum_S41_bc36__testmultiplegenomes.RAST.CDS.2410 | -
DAGK160: diacylglycerol kinase (n-C16:0) | 1,2-Diacyl-sn-glycerol (dihexadecanoyl, n-C16:0) + ATP → ADP + H+ + 1,2-dihexadecanoyl-sn-glycerol 3-phosphate | cytosol | 2.7.1.107 | Carnobacterium_maltaromaticum_S41_bc36__testmultiplegenomes.RAST.CDS.2023 | -
DASYN160: CDP-diacylglycerol synthetase (n-C16:0) | CTP + H+ + 1,2-dihexadecanoyl-sn-glycerol 3-phosphate → CDP-1,2-dihexadecanoylglycerol + Diphosphate | cytosol | 2.7.7.41 | Carnobacterium_maltaromaticum_S41_bc36__testmultiplegenomes.RAST.CDS.2197 | -
PGSA160: Phosphatidylglycerol synthase (n-C16:0) | CDP-1,2-dihexadecanoylglycerol + Glycerol 3-phosphate → CMP + H+ + Phosphatidylglycerophosphate (dihexadecanoyl, n-C16:0) | cytosol | 2.7.8.5 | Carnobacterium_maltaromaticum_S41_bc36__testmultiplegenomes.RAST.CDS.2410 | -
DAGK161: diacylglycerol kinase (n-C16:1) | 1,2-Diacyl-sn-glycerol (dihexadec-9-enoyl, n-C16:1) + ATP → ADP + H+ + 1,2-dihexadec-9-enoyl-sn-glycerol 3-phosphate | cytosol | - | Carnobacterium_maltaromaticum_S41_bc36__testmultiplegenomes.RAST.CDS.2023 | -
DASYN161: CDP-diacylglycerol synthetase (n-C16:1) | CTP + H+ + 1,2-dihexadec-9-enoyl-sn-glycerol 3-phosphate → CDP-1,2-dihexadec-9-enoylglycerol + Diphosphate | cytosol | 2.7.7.41 | Carnobacterium_maltaromaticum_S41_bc36__testmultiplegenomes.RAST.CDS.2197 | -
PGSA161: Phosphatidylglycerol synthase (n-C16:1) | CDP-1,2-dihexadec-9-enoylglycerol + Glycerol 3-phosphate → CMP + H+ + Phosphatidylglycerophosphate (dihexadec-9-enoyl, n-C16:1) | cytosol | 2.7.8.5 | Carnobacterium_maltaromaticum_S41_bc36__testmultiplegenomes.RAST.CDS.2410 | -
DAGK180: diacylglycerol kinase (n-C18:0) | 1,2-Diacyl-sn-glycerol (dioctadecanoyl, n-C18:0) + ATP → ADP + H+ + 1,2-dioctadecanoyl-sn-glycerol 3-phosphate | cytosol | - | Carnobacterium_maltaromaticum_S41_bc36__testmultiplegenomes.RAST.CDS.2023 | -
DASYN180: CDP-diacylglycerol synthetase (n-C18:0) | CTP + H+ + 1,2-dioctadecanoyl-sn-glycerol 3-phosphate → CDP-1,2-dioctadecanoylglycerol + Diphosphate | cytosol | 2.7.7.41 | Carnobacterium_maltaromaticum_S41_bc36__testmultiplegenomes.RAST.CDS.2197 | -
PGSA180: Phosphatidylglycerol synthase (n-C18:0) | CDP-1,2-dioctadecanoylglycerol + Glycerol 3-phosphate → CMP + H+ + Phosphatidylglycerophosphate (dioctadecanoyl, n-C18:0) | cytosol | 2.7.8.5 | Carnobacterium_maltaromaticum_S41_bc36__testmultiplegenomes.RAST.CDS.2410 | -
PGPP180: phosphatidylglycerol phosphate phosphatase (n-C18:0) | H2O + Phosphatidylglycerophosphate (dioctadecanoyl, n-C18:0) → Phosphatidylglycerol (dioctadecanoyl, n-C18:0) + phosphate | cytosol | 3.1.3.27 | - | -
CLPNS180: stearoyl-cardiolipin synthase | 2 Phosphatidylglycerol (dioctadecanoyl, n-C18:0) ⇌ cardiolipin (tetraoctadecanoyl, n-C18:0) + Glycerol | cytosol | - | - | -
GLYCDx: Glycerol dehydrogenase | Glycerol + NAD+ → glycerone + H+ + NADH | cytosol | 1.1.1.6 | Carnobacterium_maltaromaticum_S41_bc36__testmultiplegenomes.RAST.CDS.348 or Carnobacterium_maltaromaticum_S41_bc36__testmultiplegenomes.RAST.CDS.4176 | -
GLYK: Glycerol Kinase | ATP + Glycerol → ADP + Glycerol 3-phosphate + H+ | cytosol | 2.7.1.30 | Carnobacterium_maltaromaticum_S41_bc36__testmultiplegenomes.RAST.CDS.1229 or Carnobacterium_maltaromaticum_S41_bc36__testmultiplegenomes.RAST.CDS.70 or Carnobacterium_maltaromaticum_S41_bc36__testmultiplegenomes.RAST.CDS.1230 | -
G3PAT120: glycerol-3-phosphate acyltransferase (C12:0) | Dodecanoyl-ACP (n-C12:0ACP) + Glycerol 3-phosphate → 1-acyl-sn-glycerol 3-phosphate(2-) + acyl carrier protein | cytosol | 2.3.1.15 | Carnobacterium_maltaromaticum_S41_bc36__testmultiplegenomes.RAST.CDS.1703 or Carnobacterium_maltaromaticum_S41_bc36__testmultiplegenomes.RAST.CDS.2320 | -
LPLIPAL1A120: Lysophospholipase L1 (2-acylglycerophosphotidate, n-C12:0) | 1-acyl-sn-glycerol 3-phosphate(2-) + H2O → laurate + Glycerol 3-phosphate + H+ | cytosol | - | Carnobacterium_maltaromaticum_S41_bc36__testmultiplegenomes.RAST.CDS.99 | -
G3PAT141: glycerol-3-phosphate acyltransferase (C14:1) | Glycerol 3-phosphate + cis-tetradec-7-enoyl-[acyl-carrier protein] (n-C14:1) → 1-tetradec-7-enoyl-sn-glycerol 3-phosphate + acyl carrier protein | cytosol | 2.3.1.15 | Carnobacterium_maltaromaticum_S41_bc36__testmultiplegenomes.RAST.CDS.2320 or Carnobacterium_maltaromaticum_S41_bc36__testmultiplegenomes.RAST.CDS.1703 | -
LPLIPAL1A141: Lysophospholipase L1 (2-acylglycerophosphotidate, n-C14:1) | 1-tetradec-7-enoyl-sn-glycerol 3-phosphate + H2O → Glycerol 3-phosphate + H+ + tetradecenoate (n-C14:1) | cytosol | - | Carnobacterium_maltaromaticum_S41_bc36__testmultiplegenomes.RAST.CDS.99 | -
G3PAT160: glycerol-3-phosphate acyltransferase (C16:0) | Glycerol 3-phosphate + Palmitoyl-ACP (n-C16:0ACP) → 1-hexadecanoyl-sn-glycerol 3-phosphate + acyl carrier protein | cytosol | 2.3.1.15 | Carnobacterium_maltaromaticum_S41_bc36__testmultiplegenomes.RAST.CDS.1703 or Carnobacterium_maltaromaticum_S41_bc36__testmultiplegenomes.RAST.CDS.2320 | -
LPLIPAL1A160: Lysophospholipase L1 (2-acylglycerophosphotidate, n-C16:0) | 1-hexadecanoyl-sn-glycerol 3-phosphate + H2O → Glycerol 3-phosphate + H+ + Hexadecanoate (n-C16:0) | cytosol | - | Carnobacterium_maltaromaticum_S41_bc36__testmultiplegenomes.RAST.CDS.99 | -
G3PD1: Glycerol-3-Phosphate Dehydrogenase (NAD) | Glycerol 3-phosphate + NAD+ ⇌ Dihydroxyacetone phosphate + H+ + NADH | cytosol | 1.1.1.8, 1.1.1.94 | Carnobacterium_maltaromaticum_S41_bc36__testmultiplegenomes.RAST.CDS.2996 or Carnobacterium_maltaromaticum_S41_bc36__testmultiplegenomes.RAST.CDS.2997 | -
G3PD2: glycerol-3-phosphate dehydrogenase (NADP) | Glycerol 3-phosphate + NADP+ → Dihydroxyacetone phosphate + H+ + NADPH | cytosol | 1.1.1.94 | Carnobacterium_maltaromaticum_S41_bc36__testmultiplegenomes.RAST.CDS.2996 or Carnobacterium_maltaromaticum_S41_bc36__testmultiplegenomes.RAST.CDS.2997 | -
G3PD5: glycerol-3-phosphate dehydrogenase (ubiquinone-8) | Glycerol 3-phosphate + Ubiquinone-8 → Dihydroxyacetone phosphate + Ubiquinol-8 | cytosol | - | Carnobacterium_maltaromaticum_S41_bc36__testmultiplegenomes.RAST.CDS.1231 | -
G3PD6: glycerol-3-phosphate dehydrogenase (menaquinone-8) | Glycerol 3-phosphate + Menaquinone 8 → Dihydroxyacetone phosphate + Menaquinol 8 | cytosol | - | Carnobacterium_maltaromaticum_S41_bc36__testmultiplegenomes.RAST.CDS.1231 | -
G3PD7: glycerol-3-phosphate dehydrogenase (demethylmenaquinone-8) | 2-Demethylmenaquinone 8 + Glycerol 3-phosphate → 2-Demethylmenaquinol 8 + Dihydroxyacetone phosphate | cytosol | 1.1.99.5 | Carnobacterium_maltaromaticum_S41_bc36__testmultiplegenomes.RAST.CDS.1231 | -
G3PD8: glycerol 3 phosphate dehydrogenase FAD | FAD + Glycerol 3-phosphate → Dihydroxyacetone phosphate + FADH2 | cytosol | - | Carnobacterium_maltaromaticum_S41_bc36__testmultiplegenomes.RAST.CDS.1231 | -
G3PO: glycerol 3 phosphate oxidase | Glycerol 3-phosphate + O2 → Dihydroxyacetone phosphate + Hydrogen peroxide | cytosol | 1.1.3.21 | Carnobacterium_maltaromaticum_S41_bc36__testmultiplegenomes.RAST.CDS.71 | -
PGSA181: Phosphatidylglycerol synthase (n-C18:1) | CDP-1,2-dioctadec-11-enoylglycerol + Glycerol 3-phosphate → CMP + H+ + Phosphatidylglycerophosphate (dioctadec-11-enoyl, n-C18:1) | cytosol | 2.7.8.5 | Carnobacterium_maltaromaticum_S41_bc36__testmultiplegenomes.RAST.CDS.2410 | -
PGSAAI15: anteisopentadecanoyl-CDPdiacylglycerolsn-glycerol-3-phosphate 3-phosphatidyltransferase | CDP-1,2-dianteisopentadecanoylglycerol (12-methyl-tetradecanoyl, anteiso-C15) + Glycerol 3-phosphate → CMP + H+ + Phosphatidylglycerophosphate (12-methyl-tetradecanoyl, anteiso-C15) | cytosol | - | Carnobacterium_maltaromaticum_S41_bc36__testmultiplegenomes.RAST.CDS.2410 | -
PGSAAI17: anteisoheptadecanoyl-CDPdiacylglycerolsn-glycerol-3-phosphate 3-phosphatidyltransferase | CDP-1,2-dianteisoheptadecanoylglycerol (14-methyl-hexadecanoyl, anteiso-C17) + Glycerol 3-phosphate → CMP + H+ + Phosphatidylglycerophosphate (14-methyl-hexadecanoyl, anteiso-C17) | cytosol | - | Carnobacterium_maltaromaticum_S41_bc36__testmultiplegenomes.RAST.CDS.2410 | -
PGSAI14: isotetradecanoyl-CDPdiacylglycerolsn-glycerol-3-phosphate 3-phosphatidyltransferase | CDP-1,2-diisotetradecanoylglycerol (12-methyl-tridecanoyl, iso-C14) + Glycerol 3-phosphate → CMP + H+ + Phosphatidylglycerophosphate (12-methyltridecanoyl, iso-C14) | cytosol | - | Carnobacterium_maltaromaticum_S41_bc36__testmultiplegenomes.RAST.CDS.2410 | -
PGSAI15: isopentadecanoyl-CDPdiacylglycerolsn-glycerol-3-phosphate 3-phosphatidyltransferase | CDP-1,2-diisopentadecanoylglycerol (13-methyl-tetradecanoyl, iso-C15) + Glycerol 3-phosphate → CMP + H+ + Phosphatidylglycerophosphate (13-methyltetradecanoyl, iso-C15) | cytosol | - | Carnobacterium_maltaromaticum_S41_bc36__testmultiplegenomes.RAST.CDS.2410 | -
PGSAI16: isohexadecanoyl-CDPdiacylglycerolsn-glycerol-3-phosphate 3-phosphatidyltransferase | CDP-1,2-diisohexadecanoylglycerol (14-methyl-pentadecanoyl, iso-C16) + Glycerol 3-phosphate → CMP + H+ + Phosphatidylglycerophosphate (14-methylpentadecanoyl, iso-C16) | cytosol | - | Carnobacterium_maltaromaticum_S41_bc36__testmultiplegenomes.RAST.CDS.2410 | -
PGSAI17: isoheptadecanoyl-CDPdiacylglycerolsn-glycerol-3-phosphate 3-phosphatidyltransferase | CDP-1,2-diisoheptadecanoylglycerol (15-methyl-hexadecanoyl, iso-C17) + Glycerol 3-phosphate → CMP + H+ + Phosphatidylglycerophosphate (15-methyl-hexadecanoyl, iso-C17) | cytosol | - | Carnobacterium_maltaromaticum_S41_bc36__testmultiplegenomes.RAST.CDS.2410 | -
PMTCOATA: hexadecanoyl-ACP[acyl-carrier-protein] transferase | CoA + Palmitoyl-ACP (n-C16:0ACP) ⇌ acyl carrier protein + Palmitoyl-CoA (n-C16:0CoA) | cytosol | - | Carnobacterium_maltaromaticum_S41_bc36__testmultiplegenomes.RAST.CDS.2317 or Carnobacterium_maltaromaticum_S41_bc36__testmultiplegenomes.RAST.CDS.2318 | -
STCOATA: stearyl-ACP[acyl-carrier-protein] transferase | CoA + Octadecanoyl-ACP (n-C18:0ACP) ⇌ acyl carrier protein + Stearoyl-CoA (n-C18:0CoA) | cytosol | - | (Carnobacterium_maltaromaticum_S41_bc36__testmultiplegenomes.RAST.CDS.2317 or Carnobacterium_maltaromaticum_S41_bc36__testmultiplegenomes.RAST.CDS.2318) or Carnobacterium_maltaromaticum_S41_bc36__testmultiplegenomes.RAST.CDS.582 | -
TDCOATA: tetradecanoyl-ACP[acyl-carrier-protein] transferase | CoA + Myristoyl-ACP (n-C14:0ACP) ⇌ acyl carrier protein + Tetradecanoyl-CoA (n-C14:0CoA) | cytosol | - | Carnobacterium_maltaromaticum_S41_bc36__testmultiplegenomes.RAST.CDS.2318 or Carnobacterium_maltaromaticum_S41_bc36__testmultiplegenomes.RAST.CDS.2317 | -
PSSA180: Phosphatidylserine syntase (n-C18:0) | CDP-1,2-dioctadecanoylglycerol + L-serine → CMP + H+ + phosphatidylserine (dioctadecanoyl, n-C18:0) | cytosol | 2.7.8.8 | - | -
PSD180: Phosphatidylserine decarboxylase (n-C18:0) | H+ + phosphatidylserine (dioctadecanoyl, n-C18:0) → CO2 + phosphatidylethanolamine (dioctadecanoyl, n-C18:0) | cytosol | 4.1.1.65 | - | -
DAGK181: diacylglycerol kinase (n-C18:1) | 1,2-Diacyl-sn-glycerol (dioctadec-11-enoyl, n-C18:1) + ATP → ADP + H+ + 1,2-dioctadec-11-enoyl-sn-glycerol 3-phosphate | cytosol | - | Carnobacterium_maltaromaticum_S41_bc36__testmultiplegenomes.RAST.CDS.2023 | -
DASYN181: CDP-diacylglycerol synthetase (n-C18:1) | CTP + H+ + 1,2-dioctadec-11-enoyl-sn-glycerol 3-phosphate → CDP-1,2-dioctadec-11-enoylglycerol + Diphosphate | cytosol | 2.7.7.41 | Carnobacterium_maltaromaticum_S41_bc36__testmultiplegenomes.RAST.CDS.2197 | -
GPDDA1: Glycerophosphodiester Phosphodiesterase (Glycerophosphocholine) | sn-Glycero-3-phosphocholine + H2O → Choline + Glycerol 3-phosphate + H+ | cytosol | 3.1.4.2, 3.1.4.46 | Carnobacterium_maltaromaticum_S41_bc36__testmultiplegenomes.RAST.CDS.1937 or Carnobacterium_maltaromaticum_S41_bc36__testmultiplegenomes.RAST.CDS.2340 or Carnobacterium_maltaromaticum_S41_bc36__testmultiplegenomes.RAST.CDS.3525 or Carnobacterium_maltaromaticum_S41_bc36__testmultiplegenomes.RAST.CDS.2341 or Carnobacterium_maltaromaticum_S41_bc36__testmultiplegenomes.RAST.CDS.3524 or Carnobacterium_maltaromaticum_S41_bc36__testmultiplegenomes.RAST.CDS.781 | -
GPDDA3: Glycerophosphodiester phosphodiesterase (Glycerophosphoserine) | Glycerophosphoserine + H2O → Glycerol 3-phosphate + H+ + L-serine | cytosol | 3.1.4.46 | Carnobacterium_maltaromaticum_S41_bc36__testmultiplegenomes.RAST.CDS.3524 or Carnobacterium_maltaromaticum_S41_bc36__testmultiplegenomes.RAST.CDS.781 or Carnobacterium_maltaromaticum_S41_bc36__testmultiplegenomes.RAST.CDS.1937 or Carnobacterium_maltaromaticum_S41_bc36__testmultiplegenomes.RAST.CDS.2340 or Carnobacterium_maltaromaticum_S41_bc36__testmultiplegenomes.RAST.CDS.3525 or Carnobacterium_maltaromaticum_S41_bc36__testmultiplegenomes.RAST.CDS.2341 | -
IAHDGK: anteisoheptadecanoyl-Diacylglycerol kinase | 1,2-Dianteisoheptadecanoyl-sn-glycerol + ATP → ADP + H+ + 1,2-dianteisoheptadecanoyl-sn-glycerol 3-phosphate (14-methyl-hexadecanoyl, anteiso-C17) | cytosol | - | Carnobacterium_maltaromaticum_S41_bc36__testmultiplegenomes.RAST.CDS.2023 | -
DASYNAI17: anteisoheptadecanoyl-phosphatidate cytidylyltransferase | CTP + H+ + 1,2-dianteisoheptadecanoyl-sn-glycerol 3-phosphate (14-methyl-hexadecanoyl, anteiso-C17) → CDP-1,2-dianteisoheptadecanoylglycerol (14-methyl-hexadecanoyl, anteiso-C17) + Diphosphate | cytosol | - | Carnobacterium_maltaromaticum_S41_bc36__testmultiplegenomes.RAST.CDS.2197 | -
IAPDGK: anteisopentadecanoyl-Diacylglycerol kinase | 1,2-Dianteisopentadecanoyl-sn-glycerol + ATP → ADP + H+ + 1,2-dianteisopentadecanoyl-sn-glycerol 3-phosphate (12-methyl-tetradecanoyl, anteiso-C15) | cytosol | - | Carnobacterium_maltaromaticum_S41_bc36__testmultiplegenomes.RAST.CDS.2023 | -
DASYNAI15: anteisopentadecanoyl-phosphatidate cytidylyltransferase | CTP + H+ + 1,2-dianteisopentadecanoyl-sn-glycerol 3-phosphate (12-methyl-tetradecanoyl, anteiso-C15) → CDP-1,2-dianteisopentadecanoylglycerol (12-methyl-tetradecanoyl, anteiso-C15) + Diphosphate | cytosol | - | Carnobacterium_maltaromaticum_S41_bc36__testmultiplegenomes.RAST.CDS.2197 | -
IHDGK: isoheptadecanoyl-Diacylglycerol kinase | 1,2-Diisoheptadecanoyl-sn-glycerol + ATP → ADP + H+ + 1,2-diisoheptadecanoyl-sn-glycerol 3-phosphate (15-methyl-hexadecanoyl, iso-C17) | cytosol | - | Carnobacterium_maltaromaticum_S41_bc36__testmultiplegenomes.RAST.CDS.2023 | -
DASYNI17: isoheptadecanoyl-phosphatidate cytidylyltransferase | CTP + H+ + 1,2-diisoheptadecanoyl-sn-glycerol 3-phosphate (15-methyl-hexadecanoyl, iso-C17) → CDP-1,2-diisoheptadecanoylglycerol (15-methyl-hexadecanoyl, iso-C17) + Diphosphate | cytosol | - | Carnobacterium_maltaromaticum_S41_bc36__testmultiplegenomes.RAST.CDS.2197 | -
IHXDGK: isohexadecanoyl-Diacylglycerol kinase | 1,2-Diisohexadecanoyl-sn-glycerol + ATP → ADP + H+ + 1,2-diisohexadecanoyl-sn-glycerol 3-phosphate (14-methyl-pentadecanoyl, iso-C16) | cytosol | - | Carnobacterium_maltaromaticum_S41_bc36__testmultiplegenomes.RAST.CDS.2023 | -
DASYNI16: isohexadecanoyl-phosphatidate cytidylyltransferase | CTP + H+ + 1,2-diisohexadecanoyl-sn-glycerol 3-phosphate (14-methyl-pentadecanoyl, iso-C16) → CDP-1,2-diisohexadecanoylglycerol (14-methyl-pentadecanoyl, iso-C16) + Diphosphate | cytosol | - | Carnobacterium_maltaromaticum_S41_bc36__testmultiplegenomes.RAST.CDS.2197 | -
IPDGK: isopentadecanoyl-Diacylglycerol kinase | 1,2-Diisopentadecanoyl-sn-glycerol + ATP → ADP + H+ + 1,2-diisopentadecanoyl-sn-glycerol 3-phosphate (13-methyl-tetradecanoyl, iso-C15) | cytosol | - | Carnobacterium_maltaromaticum_S41_bc36__testmultiplegenomes.RAST.CDS.2023 | -
DASYNI15: isopentadecanoyl-phosphatidate cytidylyltransferase | CTP + H+ + 1,2-diisopentadecanoyl-sn-glycerol 3-phosphate (13-methyl-tetradecanoyl, iso-C15) → CDP-1,2-diisopentadecanoylglycerol (13-methyl-tetradecanoyl, iso-C15) + Diphosphate | cytosol | - | Carnobacterium_maltaromaticum_S41_bc36__testmultiplegenomes.RAST.CDS.2197 | -
ITDGK: isotetradecanoyl-Diacylglycerol kinase | 1,2-Diisotetradecanoyl-sn-glycerol + ATP → ADP + H+ + 1,2-diisotetradecanoyl-sn-glycerol 3-phosphate (12-methyl-tridecanoyl, iso-C14) | cytosol | - | Carnobacterium_maltaromaticum_S41_bc36__testmultiplegenomes.RAST.CDS.2023 | -
DASYNI14: isotetradecanoyl-phosphatidate cytidylyltransferase | CTP + H+ + 1,2-diisotetradecanoyl-sn-glycerol 3-phosphate (12-methyl-tridecanoyl, iso-C14) → CDP-1,2-diisotetradecanoylglycerol (12-methyl-tridecanoyl, iso-C14) + Diphosphate | cytosol | - | Carnobacterium_maltaromaticum_S41_bc36__testmultiplegenomes.RAST.CDS.2197 | -
LPLIPAL1A140: Lysophospholipase L1 (2-acylglycerophosphotidate, n-C14:0) | 1-tetradecanoyl-sn-glycerol 3-phosphate + H2O → Glycerol 3-phosphate + H+ + tetradecanoate (n-C14:0) | cytosol | - | Carnobacterium_maltaromaticum_S41_bc36__testmultiplegenomes.RAST.CDS.99 | -
LPLIPAL1A161: Lysophospholipase L1 (2-acylglycerophosphotidate, n-C16:1) | 1-hexadec-9-enoyl-sn-glycerol 3-phosphate + H2O → Glycerol 3-phosphate + H+ + Hexadecenoate (n-C16:1) | cytosol | - | Carnobacterium_maltaromaticum_S41_bc36__testmultiplegenomes.RAST.CDS.99 | -
LPLIPAL1A180: Lysophospholipase L1 (2-acylglycerophosphotidate, n-C18:0) | 1-octadecanoyl-sn-glycerol 3-phosphate + H2O → Glycerol 3-phosphate + H+ + octadecanoate (n-C18:0) | cytosol | - | Carnobacterium_maltaromaticum_S41_bc36__testmultiplegenomes.RAST.CDS.99 | -
LPLIPAL1A181: Lysophospholipase L1 (2-acylglycerophosphotidate, n-C18:1) | 1-octadec-11-enoyl-sn-glycerol 3-phosphate + H2O → Glycerol 3-phosphate + H+ + octadecenoate (n-C18:1) | cytosol | - | Carnobacterium_maltaromaticum_S41_bc36__testmultiplegenomes.RAST.CDS.99 | -
LPLIPAL1E120: Lysophospholipase L1 (2-acylglycerophosphoethanolamine, n-C12:0) | 1-Acyl-sn-glycero-3-phosphoethanolamine (n-C12:0) + H2O → laurate + sn-Glycero-3-phosphoethanolamine + H+ | cytosol | - | Carnobacterium_maltaromaticum_S41_bc36__testmultiplegenomes.RAST.CDS.99 | -
GPDDA2: Glycerophosphodiester phosphodiesterase (Glycerophosphoethanolamine) | sn-Glycero-3-phosphoethanolamine + H2O → Ethanolamine + Glycerol 3-phosphate + H+ | cytosol | 3.1.4.2, 3.1.4.46 | Carnobacterium_maltaromaticum_S41_bc36__testmultiplegenomes.RAST.CDS.781 or Carnobacterium_maltaromaticum_S41_bc36__testmultiplegenomes.RAST.CDS.3524 or Carnobacterium_maltaromaticum_S41_bc36__testmultiplegenomes.RAST.CDS.2341 or Carnobacterium_maltaromaticum_S41_bc36__testmultiplegenomes.RAST.CDS.2340 or Carnobacterium_maltaromaticum_S41_bc36__testmultiplegenomes.RAST.CDS.1937 or Carnobacterium_maltaromaticum_S41_bc36__testmultiplegenomes.RAST.CDS.3525 | -
LPLIPAL1E140: Lysophospholipase L1 (2-acylglycerophosphoethanolamine, n-C14:0) | 1-Acyl-sn-glycero-3-phosphoethanolamine (n-C14:0) + H2O → sn-Glycero-3-phosphoethanolamine + H+ + tetradecanoate (n-C14:0) | cytosol | - | Carnobacterium_maltaromaticum_S41_bc36__testmultiplegenomes.RAST.CDS.99 | -
LPLIPAL1E141: Lysophospholipase L1 (2-acylglycerophosphoethanolamine, n-C14:1) | 1-Acyl-sn-glycero-3-phosphoethanolamine (n-C14:1) + H2O → sn-Glycero-3-phosphoethanolamine + H+ + tetradecenoate (n-C14:1) | cytosol | - | Carnobacterium_maltaromaticum_S41_bc36__testmultiplegenomes.RAST.CDS.99 | -
LPLIPAL1E160: Lysophospholipase L1 (2-acylglycerophosphoethanolamine, n-C16:0) | 1-Acyl-sn-glycero-3-phosphoethanolamine (n-C16:0) + H2O → sn-Glycero-3-phosphoethanolamine + H+ + Hexadecanoate (n-C16:0) | cytosol | - | Carnobacterium_maltaromaticum_S41_bc36__testmultiplegenomes.RAST.CDS.99 | -
LPLIPAL1E161: Lysophospholipase L1 (2-acylglycerophosphoethanolamine, n-C16:1) | 1-Acyl-sn-glycero-3-phosphoethanolamine (n-C16:1) + H2O → sn-Glycero-3-phosphoethanolamine + H+ + Hexadecenoate (n-C16:1) | cytosol | - | Carnobacterium_maltaromaticum_S41_bc36__testmultiplegenomes.RAST.CDS.99 | -
LPLIPAL1G120: Lysophospholipase L1 (2-acylglycerophosphoglycerol, n-C12:0) | 1-Acyl-sn-glycero-3-phosphoglycerol (n-C12:0) + H2O → laurate + Glycerophosphoglycerol + H+ | cytosol | - | Carnobacterium_maltaromaticum_S41_bc36__testmultiplegenomes.RAST.CDS.99 | -
GPDDA4: Glycerophosphodiester phosphodiesterase (Glycerophosphoglycerol) | Glycerophosphoglycerol + H2O → Glycerol 3-phosphate + Glycerol + H+ | cytosol | 3.1.4.46 | Carnobacterium_maltaromaticum_S41_bc36__testmultiplegenomes.RAST.CDS.3524 or Carnobacterium_maltaromaticum_S41_bc36__testmultiplegenomes.RAST.CDS.781 or Carnobacterium_maltaromaticum_S41_bc36__testmultiplegenomes.RAST.CDS.2341 or Carnobacterium_maltaromaticum_S41_bc36__testmultiplegenomes.RAST.CDS.3525 or Carnobacterium_maltaromaticum_S41_bc36__testmultiplegenomes.RAST.CDS.1937 or Carnobacterium_maltaromaticum_S41_bc36__testmultiplegenomes.RAST.CDS.2340 | -
LPLIPAL1G140: Lysophospholipase L1 (2-acylglycerophosphoglycerol, n-C14:0) | 1-Acyl-sn-glycero-3-phosphoglycerol (n-C14:0) + H2O → Glycerophosphoglycerol + H+ + tetradecanoate (n-C14:0) | cytosol | - | Carnobacterium_maltaromaticum_S41_bc36__testmultiplegenomes.RAST.CDS.99 | -
LPLIPAL1G141: Lysophospholipase L1 (2-acylglycerophosphoglycerol, n-C14:1) | 1-Acyl-sn-glycero-3-phosphoglycerol (n-C14:1) + H2O → Glycerophosphoglycerol + H+ + tetradecenoate (n-C14:1) | cytosol | - | Carnobacterium_maltaromaticum_S41_bc36__testmultiplegenomes.RAST.CDS.99 | -
LPLIPAL1G160: Lysophospholipase L1 (2-acylglycerophosphoglycerol, n-C16:0) | 1-Acyl-sn-glycero-3-phosphoglycerol (n-C16:0) + H2O → Glycerophosphoglycerol + H+ + Hexadecanoate (n-C16:0) | cytosol | - | Carnobacterium_maltaromaticum_S41_bc36__testmultiplegenomes.RAST.CDS.99 | -
LPLIPAL1G161: Lysophospholipase L1 (2-acylglycerophosphoglycerol, n-C16:1) | 1-Acyl-sn-glycero-3-phosphoglycerol (n-C16:1) + H2O → Glycerophosphoglycerol + H+ + Hexadecenoate (n-C16:1) | cytosol | - | Carnobacterium_maltaromaticum_S41_bc36__testmultiplegenomes.RAST.CDS.99 | -
LPLIPAL1G180: Lysophospholipase L1 (2-acylglycerophosphoglycerol, n-C18:0) | 1-Acyl-sn-glycero-3-phosphoglycerol (n-C18:0) + H2O → Glycerophosphoglycerol + H+ + octadecanoate (n-C18:0) | cytosol | - | Carnobacterium_maltaromaticum_S41_bc36__testmultiplegenomes.RAST.CDS.99 | -
LPLIPAL1G181: Lysophospholipase L1 (2-acylglycerophosphoglycerol, n-C18:1) | 1-Acyl-sn-glycero-3-phosphoglycerol (n-C18:1) + H2O → Glycerophosphoglycerol + H+ + octadecenoate (n-C18:1) | cytosol | - | Carnobacterium_maltaromaticum_S41_bc36__testmultiplegenomes.RAST.CDS.99 | -
LPLIPAL2A120: Lysophospholipase L2 (2-acylglycerophosphotidate, n-C12:0) | 2-dodecanoyl-sn-glycerol 3-phosphate + H2O → laurate + Glycerol 3-phosphate + 2 H+ | cytosol | 3.1.1.5 | Carnobacterium_maltaromaticum_S41_bc36__testmultiplegenomes.RAST.CDS.99 | -
LPLIPAL2A140: Lysophospholipase L2 (2-acylglycerophosphotidate, n-C14:0) | 2-tetradecanoyl-sn-glycerol 3-phosphate + H2O → Glycerol 3-phosphate + 2 H+ + tetradecanoate (n-C14:0) | cytosol | 3.1.1.5 | Carnobacterium_maltaromaticum_S41_bc36__testmultiplegenomes.RAST.CDS.99 | -
LPLIPAL2A141: Lysophospholipase L2 (2-acylglycerophosphotidate, n-C14:1) | 2-tetradec-7-enoyl-sn-glycerol 3-phosphate + H2O → Glycerol 3-phosphate + 2 H+ + tetradecenoate (n-C14:1) | cytosol | 3.1.1.5 | Carnobacterium_maltaromaticum_S41_bc36__testmultiplegenomes.RAST.CDS.99 | -
LPLIPAL2A160: Lysophospholipase L2 (2-acylglycerophosphotidate, n-C16:0) | 2-hexadecanoyl-sn-glycerol 3-phosphate + H2O → Glycerol 3-phosphate + 2 H+ + Hexadecanoate (n-C16:0) | cytosol | 3.1.1.5 | Carnobacterium_maltaromaticum_S41_bc36__testmultiplegenomes.RAST.CDS.99 | -
LPLIPAL2A161: Lysophospholipase L2 (2-acylglycerophosphotidate, n-C16:1) | 2-hexadec-9-enoyl-sn-glycerol 3-phosphate + H2O → Glycerol 3-phosphate + 2 H+ + Hexadecenoate (n-C16:1) | cytosol | - | Carnobacterium_maltaromaticum_S41_bc36__testmultiplegenomes.RAST.CDS.99 | -
LPLIPAL2A180: Lysophospholipase L2 (2-acylglycerophosphotidate, n-C18:0) | 2-octadecanoyl-sn-glycerol 3-phosphate + H2O → Glycerol 3-phosphate + 2 H+ + octadecanoate (n-C18:0) | cytosol | 3.1.1.5 | Carnobacterium_maltaromaticum_S41_bc36__testmultiplegenomes.RAST.CDS.99 | -
LPLIPAL2A181: Lysophospholipase L2 (2-acylglycerophosphotidate, n-C18:1) | 2-octadec-11-enoyl-sn-glycerol 3-phosphate + H2O → Glycerol 3-phosphate + 2 H+ + octadecenoate (n-C18:1) | cytosol | - | Carnobacterium_maltaromaticum_S41_bc36__testmultiplegenomes.RAST.CDS.99 | -
LPLIPAL2E120: Lysophospholipase L2 (2-acylglycerophosphoethanolamine, n-C12:0) | 2-Acyl-sn-glycero-3-phosphoethanolamine (n-C12:0) + H2O → laurate + sn-Glycero-3-phosphoethanolamine + H+ | cytosol | - | Carnobacterium_maltaromaticum_S41_bc36__testmultiplegenomes.RAST.CDS.99 | -
LPLIPAL2E140: Lysophospholipase L2 (2-acylglycerophosphoethanolamine, n-C14:0) | 2-Acyl-sn-glycero-3-phosphoethanolamine (n-C14:0) + H2O → sn-Glycero-3-phosphoethanolamine + H+ + tetradecanoate (n-C14:0) | cytosol | - | Carnobacterium_maltaromaticum_S41_bc36__testmultiplegenomes.RAST.CDS.99 | -
LPLIPAL2E141: Lysophospholipase L2 (2-acylglycerophosphoethanolamine, n-C14:1) | 2-Acyl-sn-glycero-3-phosphoethanolamine (n-C14:1) + H2O → sn-Glycero-3-phosphoethanolamine + H+ + tetradecenoate (n-C14:1) | cytosol | - | Carnobacterium_maltaromaticum_S41_bc36__testmultiplegenomes.RAST.CDS.99 | -
LPLIPAL2E160: Lysophospholipase L2 (2-acylglycerophosphoethanolamine, n-C16:0) | 2-Acyl-sn-glycero-3-phosphoethanolamine (n-C16:0) + H2O → sn-Glycero-3-phosphoethanolamine + H+ + Hexadecanoate (n-C16:0) | cytosol | 3.1.1.5 | Carnobacterium_maltaromaticum_S41_bc36__testmultiplegenomes.RAST.CDS.99 | -
LPLIPAL2E161: Lysophospholipase L2 (2-acylglycerophosphoethanolamine, n-C16:1) | 2-Acyl-sn-glycero-3-phosphoethanolamine (n-C16:1) + H2O → sn-Glycero-3-phosphoethanolamine + H+ + Hexadecenoate (n-C16:1) | cytosol | - | Carnobacterium_maltaromaticum_S41_bc36__testmultiplegenomes.RAST.CDS.99 | -
LPLIPAL2E180: Lysophospholipase L2 (2-acylglycerophosphoethanolamine, n-C18:0) | 2-Acyl-sn-glycero-3-phosphoethanolamine (n-C18:0) + H2O → sn-Glycero-3-phosphoethanolamine + H+ + octadecanoate (n-C18:0) | cytosol | 3.1.1.5 | Carnobacterium_maltaromaticum_S41_bc36__testmultiplegenomes.RAST.CDS.99 | -
LPLIPAL2E181: Lysophospholipase L2 (2-acylglycerophosphoethanolamine, n-C18:1) | 2-Acyl-sn-glycero-3-phosphoethanolamine (n-C18:1) + H2O → sn-Glycero-3-phosphoethanolamine + H+ + octadecenoate (n-C18:1) | cytosol | - | Carnobacterium_maltaromaticum_S41_bc36__testmultiplegenomes.RAST.CDS.99 | -
LPLIPAL2G120: Lysophospholipase L2 (2-acylglycerophosphoglycerol, n-C12:0) | 2-Acyl-sn-glycero-3-phosphoglycerol (n-C12:0) + H2O → laurate + Glycerophosphoglycerol + H+ | cytosol | - | Carnobacterium_maltaromaticum_S41_bc36__testmultiplegenomes.RAST.CDS.99 | -
LPLIPAL2G140: Lysophospholipase L2 (2-acylglycerophosphoglycerol, n-C14:0) | 2-Acyl-sn-glycero-3-phosphoglycerol (n-C14:0) + H2O → Glycerophosphoglycerol + H+ + tetradecanoate (n-C14:0) | cytosol | - | Carnobacterium_maltaromaticum_S41_bc36__testmultiplegenomes.RAST.CDS.99 | -
LPLIPAL2G141: Lysophospholipase L2 (2-acylglycerophosphoglycerol, n-C14:1) | 2-Acyl-sn-glycero-3-phosphoglycerol (n-C14:1) + H2O → Glycerophosphoglycerol + H+ + tetradecenoate (n-C14:1) | cytosol | - | Carnobacterium_maltaromaticum_S41_bc36__testmultiplegenomes.RAST.CDS.99 | -
LPLIPAL2G160: Lysophospholipase L2 (2-acylglycerophosphoglycerol, n-C16:0) | 2-Acyl-sn-glycero-3-phosphoglycerol (n-C16:0) + H2O → Glycerophosphoglycerol + H+ + Hexadecanoate (n-C16:0) | cytosol | - | Carnobacterium_maltaromaticum_S41_bc36__testmultiplegenomes.RAST.CDS.99 | -
LPLIPAL2G161: Lysophospholipase L2 (2-acylglycerophosphoglycerol, n-C16:1) | 2-Acyl-sn-glycero-3-phosphoglycerol (n-C16:1) + H2O → Glycerophosphoglycerol + H+ + Hexadecenoate (n-C16:1) | cytosol | - | Carnobacterium_maltaromaticum_S41_bc36__testmultiplegenomes.RAST.CDS.99 | -
LPLIPAL2G180: Lysophospholipase L2 (2-acylglycerophosphoglycerol, n-C18:0) | 2-Acyl-sn-glycero-3-phosphoglycerol (n-C18:0) + H2O → Glycerophosphoglycerol + H+ + octadecanoate (n-C18:0) | cytosol | - | Carnobacterium_maltaromaticum_S41_bc36__testmultiplegenomes.RAST.CDS.99 | -
LPLIPAL2G181: Lysophospholipase L2 (2-acylglycerophosphoglycerol, n-C18:1) | 2-Acyl-sn-glycero-3-phosphoglycerol (n-C18:1) + H2O → Glycerophosphoglycerol + H+ + octadecenoate (n-C18:1) | cytosol | - | Carnobacterium_maltaromaticum_S41_bc36__testmultiplegenomes.RAST.CDS.99 | -
MALACPS: Malonyl-ACP synthase | Acetoacetyl-ACP + CO2 + CoA → Acetyl-CoA + H+ + Malonyl-[acyl-carrier protein] | cytosol | - | Carnobacterium_maltaromaticum_S41_bc36__testmultiplegenomes.RAST.CDS.2321 | -
APAT: apolipoprotein N acyl transferase | Acetyl-CoA + H2O + 2,3,4,5-Tetrahydrodipicolinate ⇌ N Acetyl L 2 amino 6 oxopimelate + CoA | cytosol | - | Carnobacterium_maltaromaticum_S41_bc36__testmultiplegenomes.RAST.CDS.2499 | -

Genes: Carnobacterium_maltaromaticum_S41_bc36__testmultiplegenomes.RAST.CDS.2499, Carnobacterium_maltaromaticum_S41_bc36__testmultiplegenomes.RAST.CDS.2023, Carnobacterium_maltaromaticum_S41_bc36__testmultiplegenomes.RAST.CDS.2197, Carnobacterium_maltaromaticum_S41_bc36__testmultiplegenomes.RAST.CDS.1703, Carnobacterium_maltaromaticum_S41_bc36__testmultiplegenomes.RAST.CDS.2320, Carnobacterium_maltaromaticum_S41_bc36__testmultiplegenomes.RAST.CDS.2996, Carnobacterium_maltaromaticum_S41_bc36__testmultiplegenomes.RAST.CDS.2997, Carnobacterium_maltaromaticum_S41_bc36__testmultiplegenomes.RAST.CDS.1231, Carnobacterium_maltaromaticum_S41_bc36__testmultiplegenomes.RAST.CDS.71, Carnobacterium_maltaromaticum_S41_bc36__testmultiplegenomes.RAST.CDS.348, Carnobacterium_maltaromaticum_S41_bc36__testmultiplegenomes.RAST.CDS.4176, Carnobacterium_maltaromaticum_S41_bc36__testmultiplegenomes.RAST.CDS.1229, Carnobacterium_maltaromaticum_S41_bc36__testmultiplegenomes.RAST.CDS.70, Carnobacterium_maltaromaticum_S41_bc36__testmultiplegenomes.RAST.CDS.1230, Carnobacterium_maltaromaticum_S41_bc36__testmultiplegenomes.RAST.CDS.1937, Carnobacterium_maltaromaticum_S41_bc36__testmultiplegenomes.RAST.CDS.2340, Carnobacterium_maltaromaticum_S41_bc36__testmultiplegenomes.RAST.CDS.3525, Carnobacterium_maltaromaticum_S41_bc36__testmultiplegenomes.RAST.CDS.2341, Carnobacterium_maltaromaticum_S41_bc36__testmultiplegenomes.RAST.CDS.3524, Carnobacterium_maltaromaticum_S41_bc36__testmultiplegenomes.RAST.CDS.781, Carnobacterium_maltaromaticum_S41_bc36__testmultiplegenomes.RAST.CDS.99, Carnobacterium_maltaromaticum_S41_bc36__testmultiplegenomes.RAST.CDS.2321, Carnobacterium_maltaromaticum_S41_bc36__testmultiplegenomes.RAST.CDS.2410, Carnobacterium_maltaromaticum_S41_bc36__testmultiplegenomes.RAST.CDS.2317, Carnobacterium_maltaromaticum_S41_bc36__testmultiplegenomes.RAST.CDS.2318, Carnobacterium_maltaromaticum_S41_bc36__testmultiplegenomes.RAST.CDS.582